Organism: Homo sapiens
Category: Metabolite Pathway / Metabolic

## Description
A triglyceride (TG, triacylglycerol, TAG, or triacylglyceride) is an ester derived from glycerol and three fatty acids. Triglycerides are the main constituents of body fat in humans and other animals, as well as vegetable fat. They are also present in the blood to enable the bidirectional transference of adipose fat and blood glucose from the liver, and are a major component of human skin oils. (Wikipedia) De novo biosynthesis of triglycerides is also known as the phosphatidic acid pathway, and it is mainly associated with the liver and adipose tissue. All membrane-localized enzymes are coloured dark green in the image. First, dihydroxyacetone phosphate (or glycerone phosphate) from glycolysis is used by the cytosolic enzyme glycerol-3-phosphate dehydrogenase [NAD(+)] to synthesize sn-glycerol 3-phosphate. Second, the mitochondrial outer membrane enzyme glycerol-3-phosphate acyltransferase esterifies an acyl-group to the sn-1 position of sn-glycerol 3-phosphate to form 1-acyl-sn-glycerol 3-phosphate (lysophosphatidic acid or LPA). The next three steps are localized to the endoplasmic reticulum membrane. The enzyme 1-acyl-sn-glycerol-3-phosphate acyltransferase converts LPA into phosphatidic acid (1,2-diacyl-sn-glycerol 3-phosphate) by esterifying an acyl-group to the sn-2 position of the glycerol backbone. Next, magnesium-dependent phosphatidate phosphatase catalyzes the conversion of phosphatidic acid into diacylglycerol. Last, the enzyme diacylglycerol O-acyltransferase synthesizes triacylglycerol from diacylglycerol and a fatty acyl-CoA.

## Reactions and transport
1. NADH + Dihydroxyacetone phosphate + Hydrogen Ion => NAD + Glycerol 3-phosphate; enzyme: Glycerol-3-phosphate dehydrogenase [NAD(+)], cytoplasmic (GPD1)
2. Docosanoyl-CoA + Glycerol 3-phosphate => Coenzyme A + LPA(22:0/0:0); enzyme: Glycerol-3-phosphate acyltransferase 1, mitochondrial (GPAM)
3. LPA(22:0/0:0) + Stearidonoyl-CoA => Coenzyme A + PA(22:0/18:4(6Z,9Z,12Z,15Z)); enzyme: 1-acyl-sn-glycerol-3-phosphate acyltransferase alpha (AGPAT1)
4. PA(22:0/18:4(6Z,9Z,12Z,15Z)) + Water => DG(22:0/18:4(6Z,9Z,12Z,15Z)/0:0) + Phosphate; enzyme: Phosphatidate phosphatase LPIN1 (LPIN1)
5. DG(22:0/18:4(6Z,9Z,12Z,15Z)/0:0) + cis-Vaccenoyl-CoA => Coenzyme A + TG(22:0/18:4(6Z,9Z,12Z,15Z)/18:1(11Z)); enzyme: Diacylglycerol O-acyltransferase 1 (DGAT1)

## Linked pathways
Glycolysis via Dihydroxyacetone phosphate

## Proteins
Glycerol-3-phosphate acyltransferase 1, mitochondrial (GPAM, Q9HCL2); Glycerol-3-phosphate dehydrogenase [NAD(+)], cytoplasmic (GPD1, P21695); 1-acyl-sn-glycerol-3-phosphate acyltransferase alpha (AGPAT1, Q99943); Diacylglycerol O-acyltransferase 1 (DGAT1, O75907); Phosphatidate phosphatase LPIN1 (LPIN1, Q14693)

## Metabolites
Coenzyme A; DG(22:0/18:4(6Z,9Z,12Z,15Z)/0:0); Dihydroxyacetone phosphate; Docosanoyl-CoA; Glycerol 3-phosphate; Hydrogen Ion; LPA(22:0/0:0); NAD; NADH; PA(22:0/18:4(6Z,9Z,12Z,15Z)); Phosphate; Stearidonoyl-CoA; TG(22:0/18:4(6Z,9Z,12Z,15Z)/18:1(11Z)); Water; cis-Vaccenoyl-CoA

## References
PMID 18238778, PMID 21873652, PMID 16214399, PMID 8944226, PMID 24549054, PMID 7772607, PMID 14702039, PMID 17974005

Pathway: De Novo Triacylglycerol Biosynthesis TG(22:0/18:4(6Z,9Z,12Z,15Z)/18:1(11Z)) (SMP0019966, PW020841)